Fatty acid metabolism - Bacteroides zoogleoformans
KEGG pathway bzg01212
Organism: Bacteroides zoogleoformans (Prokaryotes > Bacteria > Bacteroidota > Bacteroides)
Genes are placed on KEGG's reference pathway by orthology. The organism may not use every step.
Class: Pathway map

[Fatty acid biosynthesis, elongation (module M00083, complete in this genome)]
1. Acetyl-[acyl-carrier protein] + Malonyl-[acyl-carrier protein] => Acetoacetyl-[acp]. Acetyl-[acyl-carrier protein] + Malonyl-[acyl-carrier protein] <=> Acetoacetyl-[acp] + CO2 + Acyl-carrier protein (R04355, EC 2.3.1.179). Catalysed by 3-oxoacyl-[acyl-carrier-protein] synthase II: fabF (C4H11_07975).
2. Acetoacetyl-[acp] => (3R)-3-Hydroxybutanoyl-[acyl-carrier protein]. (3R)-3-Hydroxybutanoyl-[acyl-carrier protein] + NADP+ <=> Acetoacetyl-[acp] + NADPH + H+ (R04533, EC 1.1.1.100). Catalysed by 3-oxoacyl-[acyl-carrier protein] reductase: fabG (C4H11_09210).
3. (3R)-3-Hydroxybutanoyl-[acyl-carrier protein] => But-2-enoyl-[acyl-carrier protein]. (3R)-3-Hydroxybutanoyl-[acyl-carrier protein] <=> But-2-enoyl-[acyl-carrier protein] + H2O (R04428, EC 4.2.1.59). Catalysed by UDP-3-O-[3-hydroxymyristoyl] N-acetylglucosamine deacetylase / 3-hydroxyacyl-[acyl-carrier-protein] dehydratase: C4H11_05375.
4. But-2-enoyl-[acyl-carrier protein] => Butyryl-[acp]. Butyryl-[acp] + NAD+ <=> But-2-enoyl-[acyl-carrier protein] + NADH + H+ (R04429, EC 1.3.1.9). Catalysed by enoyl-[acyl-carrier protein] reductase I: C4H11_12715; enoyl-[acyl-carrier protein] reductase II: C4H11_13595. Alternatively: Butyryl-[acp] + NADP+ <=> But-2-enoyl-[acyl-carrier protein] + NADPH + H+ (R04430, EC 1.3.1.10). Catalysed by enoyl-[acyl-carrier protein] reductase I: C4H11_12715.
5. Butyryl-[acp] + Malonyl-[acyl-carrier protein] => 3-Oxohexanoyl-[acp]. Butyryl-[acp] + Malonyl-[acyl-carrier protein] <=> 3-Oxohexanoyl-[acp] + CO2 + Acyl-carrier protein (R04952, EC 2.3.1.179). Catalysed by 3-oxoacyl-[acyl-carrier-protein] synthase II: fabF.
6. 3-Oxohexanoyl-[acp] => (3R)-3-Hydroxyhexanoyl-[acyl-carrier protein]. (3R)-3-Hydroxyhexanoyl-[acyl-carrier protein] + NADP+ <=> 3-Oxohexanoyl-[acp] + NADPH + H+ (R04953, EC 1.1.1.100). Catalysed by 3-oxoacyl-[acyl-carrier protein] reductase: fabG.
7. (3R)-3-Hydroxyhexanoyl-[acyl-carrier protein] => trans-Hex-2-enoyl-[acp]. (3R)-3-Hydroxyhexanoyl-[acyl-carrier protein] <=> trans-Hex-2-enoyl-[acp] + H2O (R04954, EC 4.2.1.59). Catalysed by UDP-3-O-[3-hydroxymyristoyl] N-acetylglucosamine deacetylase / 3-hydroxyacyl-[acyl-carrier-protein] dehydratase: C4H11_05375.
8. trans-Hex-2-enoyl-[acp] => Hexanoyl-[acp]. Hexanoyl-[acp] + NAD+ <=> trans-Hex-2-enoyl-[acp] + NADH + H+ (R04955, EC 1.3.1.9). Catalysed by enoyl-[acyl-carrier protein] reductase I: C4H11_12715; enoyl-[acyl-carrier protein] reductase II: C4H11_13595. Alternatively: Hexanoyl-[acp] + NADP+ <=> trans-Hex-2-enoyl-[acp] + NADPH + H+ (R04956, EC 1.3.1.10). Catalysed by enoyl-[acyl-carrier protein] reductase I: C4H11_12715.
9. Hexanoyl-[acp] + Malonyl-[acyl-carrier protein] => 3-Oxooctanoyl-[acp]. Hexanoyl-[acp] + Malonyl-[acyl-carrier protein] <=> 3-Oxooctanoyl-[acp] + CO2 + Acyl-carrier protein (R04957, EC 2.3.1.179). Catalysed by 3-oxoacyl-[acyl-carrier-protein] synthase II: fabF.
10. 3-Oxooctanoyl-[acp] => (3R)-3-Hydroxyoctanoyl-[acyl-carrier protein]. (3R)-3-Hydroxyoctanoyl-[acyl-carrier protein] + NADP+ <=> 3-Oxooctanoyl-[acp] + NADPH + H+ (R04536, EC 1.1.1.100). Catalysed by 3-oxoacyl-[acyl-carrier protein] reductase: fabG.
11. (3R)-3-Hydroxyoctanoyl-[acyl-carrier protein] => trans-Oct-2-enoyl-[acp]. (3R)-3-Hydroxyoctanoyl-[acyl-carrier protein] <=> trans-Oct-2-enoyl-[acp] + H2O (R04537, EC 4.2.1.59). Catalysed by UDP-3-O-[3-hydroxymyristoyl] N-acetylglucosamine deacetylase / 3-hydroxyacyl-[acyl-carrier-protein] dehydratase: C4H11_05375.
12. trans-Oct-2-enoyl-[acp] => Octanoyl-[acp]. Octanoyl-[acp] + NAD+ <=> trans-Oct-2-enoyl-[acp] + NADH + H+ (R04958, EC 1.3.1.9). Catalysed by enoyl-[acyl-carrier protein] reductase I: C4H11_12715; enoyl-[acyl-carrier protein] reductase II: C4H11_13595. Alternatively: Octanoyl-[acp] + NADP+ <=> trans-Oct-2-enoyl-[acp] + NADPH + H+ (R04959, EC 1.3.1.10). Catalysed by enoyl-[acyl-carrier protein] reductase I: C4H11_12715.
13. Octanoyl-[acp] + Malonyl-[acyl-carrier protein] => 3-Oxodecanoyl-[acp]. Octanoyl-[acp] + Malonyl-[acyl-carrier protein] <=> 3-Oxodecanoyl-[acp] + CO2 + Acyl-carrier protein (R04960, EC 2.3.1.179). Catalysed by 3-oxoacyl-[acyl-carrier-protein] synthase II: fabF.
14. 3-Oxodecanoyl-[acp] => (3R)-3-Hydroxydecanoyl-[acyl-carrier protein]. (3R)-3-Hydroxydecanoyl-[acyl-carrier protein] + NADP+ <=> 3-Oxodecanoyl-[acp] + NADPH (R04534, EC 1.1.1.100). Catalysed by 3-oxoacyl-[acyl-carrier protein] reductase: fabG.
15. (3R)-3-Hydroxydecanoyl-[acyl-carrier protein] => trans-Dec-2-enoyl-[acp]. (3R)-3-Hydroxydecanoyl-[acyl-carrier protein] <=> trans-Dec-2-enoyl-[acp] + H2O (R04535, EC 4.2.1.59). Catalysed by UDP-3-O-[3-hydroxymyristoyl] N-acetylglucosamine deacetylase / 3-hydroxyacyl-[acyl-carrier-protein] dehydratase: C4H11_05375.
16. trans-Dec-2-enoyl-[acp] => Decanoyl-[acp]. Decanoyl-[acp] + NAD+ <=> trans-Dec-2-enoyl-[acp] + NADH + H+ (R04961, EC 1.3.1.9). Catalysed by enoyl-[acyl-carrier protein] reductase I: C4H11_12715; enoyl-[acyl-carrier protein] reductase II: C4H11_13595. Alternatively: Decanoyl-[acp] + NADP+ <=> trans-Dec-2-enoyl-[acp] + NADPH + H+ (R04962, EC 1.3.1.10). Catalysed by enoyl-[acyl-carrier protein] reductase I: C4H11_12715.
17. Decanoyl-[acp] + Malonyl-[acyl-carrier protein] => 3-Oxododecanoyl-[acp]. Decanoyl-[acp] + Malonyl-[acyl-carrier protein] <=> 3-Oxododecanoyl-[acp] + CO2 + Acyl-carrier protein (R04963, EC 2.3.1.179). Catalysed by 3-oxoacyl-[acyl-carrier-protein] synthase II: fabF.
18. 3-Oxododecanoyl-[acp] => (3R)-3-Hydroxydodecanoyl-[acyl-carrier protein]. (3R)-3-Hydroxydodecanoyl-[acyl-carrier protein] + NADP+ <=> 3-Oxododecanoyl-[acp] + NADPH + H+ (R04964, EC 1.1.1.100). Catalysed by 3-oxoacyl-[acyl-carrier protein] reductase: fabG.
19. (3R)-3-Hydroxydodecanoyl-[acyl-carrier protein] => trans-Dodec-2-enoyl-[acp]. (3R)-3-Hydroxydodecanoyl-[acyl-carrier protein] <=> trans-Dodec-2-enoyl-[acp] + H2O (R04965, EC 4.2.1.59). Catalysed by UDP-3-O-[3-hydroxymyristoyl] N-acetylglucosamine deacetylase / 3-hydroxyacyl-[acyl-carrier-protein] dehydratase: C4H11_05375.
20. trans-Dodec-2-enoyl-[acp] => Dodecanoyl-[acyl-carrier protein]. Dodecanoyl-[acyl-carrier protein] + NAD+ <=> trans-Dodec-2-enoyl-[acp] + NADH + H+ (R04724, EC 1.3.1.9). Catalysed by enoyl-[acyl-carrier protein] reductase I: C4H11_12715; enoyl-[acyl-carrier protein] reductase II: C4H11_13595. Alternatively: Dodecanoyl-[acyl-carrier protein] + NADP+ <=> trans-Dodec-2-enoyl-[acp] + NADPH + H+ (R04725, EC 1.3.1.10). Catalysed by enoyl-[acyl-carrier protein] reductase I: C4H11_12715.
21. Dodecanoyl-[acyl-carrier protein] + Malonyl-[acyl-carrier protein] => 3-Oxotetradecanoyl-[acp]. Dodecanoyl-[acyl-carrier protein] + Malonyl-[acyl-carrier protein] <=> 3-Oxotetradecanoyl-[acp] + CO2 + Acyl-carrier protein (R04726, EC 2.3.1.179). Catalysed by 3-oxoacyl-[acyl-carrier-protein] synthase II: fabF.
22. 3-Oxotetradecanoyl-[acp] => (3R)-3-Hydroxytetradecanoyl-[acyl-carrier protein]. (3R)-3-Hydroxytetradecanoyl-[acyl-carrier protein] + NADP+ <=> 3-Oxotetradecanoyl-[acp] + NADPH + H+ (R04566, EC 1.1.1.100). Catalysed by 3-oxoacyl-[acyl-carrier protein] reductase: fabG.
23. (3R)-3-Hydroxytetradecanoyl-[acyl-carrier protein] => trans-Tetradec-2-enoyl-[acp]. (3R)-3-Hydroxytetradecanoyl-[acyl-carrier protein] <=> trans-Tetradec-2-enoyl-[acp] + H2O (R04568, EC 4.2.1.59). Catalysed by UDP-3-O-[3-hydroxymyristoyl] N-acetylglucosamine deacetylase / 3-hydroxyacyl-[acyl-carrier-protein] dehydratase: C4H11_05375.
24. trans-Tetradec-2-enoyl-[acp] => Tetradecanoyl-[acp]. Tetradecanoyl-[acp] + NAD+ <=> trans-Tetradec-2-enoyl-[acp] + NADH + H+ (R04966, EC 1.3.1.9). Catalysed by enoyl-[acyl-carrier protein] reductase I: C4H11_12715; enoyl-[acyl-carrier protein] reductase II: C4H11_13595. Alternatively: Tetradecanoyl-[acp] + NADP+ <=> trans-Tetradec-2-enoyl-[acp] + NADPH + H+ (R04967, EC 1.3.1.10). Catalysed by enoyl-[acyl-carrier protein] reductase I: C4H11_12715.
25. Tetradecanoyl-[acp] + Malonyl-[acyl-carrier protein] => 3-Oxohexadecanoyl-[acp]. Tetradecanoyl-[acp] + Malonyl-[acyl-carrier protein] <=> 3-Oxohexadecanoyl-[acp] + CO2 + Acyl-carrier protein (R04968, EC 2.3.1.179). Catalysed by 3-oxoacyl-[acyl-carrier-protein] synthase II: fabF.
26. 3-Oxohexadecanoyl-[acp] => (3R)-3-Hydroxypalmitoyl-[acyl-carrier protein]. (3R)-3-Hydroxypalmitoyl-[acyl-carrier protein] + NADP+ <=> 3-Oxohexadecanoyl-[acp] + NADPH + H+ (R04543, EC 1.1.1.100). Catalysed by 3-oxoacyl-[acyl-carrier protein] reductase: fabG.
27. (3R)-3-Hydroxypalmitoyl-[acyl-carrier protein] => trans-Hexadec-2-enoyl-[acp]. (3R)-3-Hydroxypalmitoyl-[acyl-carrier protein] <=> trans-Hexadec-2-enoyl-[acp] + H2O (R04544, EC 4.2.1.59). Catalysed by UDP-3-O-[3-hydroxymyristoyl] N-acetylglucosamine deacetylase / 3-hydroxyacyl-[acyl-carrier-protein] dehydratase: C4H11_05375.
28. trans-Hexadec-2-enoyl-[acp] => Hexadecanoyl-[acp]. Hexadecanoyl-[acp] + NAD+ <=> trans-Hexadec-2-enoyl-[acp] + NADH + H+ (R04969, EC 1.3.1.9). Catalysed by enoyl-[acyl-carrier protein] reductase I: C4H11_12715; enoyl-[acyl-carrier protein] reductase II: C4H11_13595. Alternatively: Hexadecanoyl-[acp] + NADP+ <=> trans-Hexadec-2-enoyl-[acp] + NADPH + H+ (R04970, EC 1.3.1.10). Catalysed by enoyl-[acyl-carrier protein] reductase I: C4H11_12715.

[Fatty acid biosynthesis, initiation (module M00082, partly present)]
1. Acetyl-CoA => Malonyl-CoA. Reaction R00742. No gene is listed for this step.
2. Malonyl-CoA => Malonyl-[acyl-carrier protein]. Malonyl-CoA + Acyl-carrier protein <=> CoA + Malonyl-[acyl-carrier protein] (R01626, EC 2.3.1.39). Catalysed by [acyl-carrier-protein] S-malonyltransferase: fabD (C4H11_01755), C4H11_04505.
3. From the substrate of step 1: Acetyl-CoA => Acetyl-[acyl-carrier protein]. Reaction R01624. No gene is listed for this step.
4. Acetyl-[acyl-carrier protein] + Malonyl-[acyl-carrier protein] => Acetoacetyl-[acp]. Reaction R04355 (fabF), as in step 1 of module M00083.
Alternative to steps 3-4: Acetyl-CoA + Malonyl-[acyl-carrier protein] => Acetoacetyl-[acp]. Acetyl-CoA + Malonyl-[acyl-carrier protein] <=> Acetoacetyl-[acp] + CoA + CO2 (R10707, EC 2.3.1.180). Catalysed by 3-oxoacyl-[acyl-carrier-protein] synthase III: C4H11_04485, C4H11_04490, C4H11_10345.

[Further reactions]
Hexadecanoic acid => Palmitoyl-CoA. ATP + Hexadecanoic acid + CoA <=> AMP + Palmitoyl-CoA + Diphosphate (R01280, EC 6.2.1.3). Catalysed by long-chain-fatty-acid---CoA ligase: C4H11_02875, C4H11_07295, C4H11_11585, C4H11_13640.
Hexadecanoyl-[acp] => 3-Oxostearoyl-[acp]. Hexadecanoyl-[acp] + Malonyl-[acyl-carrier protein] <=> 3-Oxostearoyl-[acp] + Acyl-carrier protein + CO2 (R07762, EC 2.3.1.179). Catalysed by 3-oxoacyl-[acyl-carrier-protein] synthase II: fabF.
3-Oxostearoyl-[acp] => (3R)-3-Hydroxyoctadecanoyl-[acyl-carrier protein]. 3-Oxostearoyl-[acp] + NADPH + H+ <=> (3R)-3-Hydroxyoctadecanoyl-[acyl-carrier protein] + NADP+ (R07763, EC 1.1.1.100). Catalysed by 3-oxoacyl-[acyl-carrier protein] reductase: fabG.
(2E)-Octadecenoyl-[acp] => Octadecanoyl-[acyl-carrier protein]. (2E)-Octadecenoyl-[acp] + NADH + H+ <=> Octadecanoyl-[acyl-carrier protein] + NAD+ (R07765, EC 1.3.1.9). Catalysed by enoyl-[acyl-carrier protein] reductase I: C4H11_12715; enoyl-[acyl-carrier protein] reductase II: C4H11_13595.

[Modules complete in this genome]
beta-Oxidation, acyl-CoA synthesis (M00086)
Fatty acid biosynthesis, elongation (M00083)
